One subsystem of AGORA2 Salmonella enterica subsp enterica serovar Typhimurium str STm6, a genome-scale metabolic model of Salmonella enterica subsp enterica serovar Typhimurium str STm6, version 2.01: 17 reactions and 23 genes.

- 5-amino-1-(5-phospho-D-ribosyl)imidazole-4-carboxylate + H+ => 5-amino-1-(5-phospho-D-ribosyl)imidazole + CO2 in the cytosol. 5aizc decarboxylase (EC 4.1.1.21), encoded by (B575_RS49875 and B575_RS49870) or B575_RS49870 or B575_RS49875. MetaNetX MNXR81638.
- 5-Hydroxyisourate + H2O <=> 5-Hydroxy-2-oxo-4-ureido-2,5-dihydro-1H-imidazole-5-carboxylate + H+ in the cytosol. 5-Hydroxyisourate amidohydrolase, encoded by WP_000126580.1 or B575_RS31190 or WP_000459930.1.
- Adenosine + H2O + H+ => Inosine + Ammonium in the cytosol. Adenosine Deaminase (EC 3.5.4.4), encoded by WP_000565569.1 or B575_RS33130. Rhea 24411; KEGG R01560; MetaNetX MNXR95432.
- Inosine + phosphate <=> Hypoxanthine + alpha-D-Ribose 1-phosphate in the cytosol. Purine-Nucleoside Phosphorylase (Inosine) (EC 2.4.2.1, 2.4.2.15), encoded by B575_RS42710 or B575_RS46210 or (WP_000224870.1 or WP_001119761.1). Rhea 27649; KEGG R01863; MetaNetX MNXR103347.
- Deoxyinosine + phosphate <=> 2-Deoxy-D-ribose 1-phosphate + Hypoxanthine in the cytosol. Purine-Nucleoside Phosphorylase (Deoxyinosine) (EC 2.4.2.1, 2.4.2.4), encoded by B575_RS42710 or B575_RS46210 or (WP_001119761.1 or WP_000224870.1). Rhea 27753; KEGG R02748; MetaNetX MNXR103348.
- 2-deoxyadenosine + phosphate <=> 2-Deoxy-D-ribose 1-phosphate + Adenine in the cytosol. Purine-Nucleoside Phosphorylase (Deoxyadenosine) (EC 2.4.2.1), encoded by B575_RS42710 or B575_RS46210 or (WP_001119761.1 or WP_000224870.1). Rhea 27745; KEGG R02557; MetaNetX MNXR103344.
- Deoxyguanosine + phosphate <=> 2-Deoxy-D-ribose 1-phosphate + Guanine in the cytosol. Purine-Nucleoside Phosphorylase (Deoxyguanosine) (EC 2.4.2.1, 2.4.2.4), encoded by B575_RS42710 or B575_RS46210 or (WP_001119761.1 or WP_000224870.1). Rhea 27741; KEGG R01969; MetaNetX MNXR103346.
- Guanine + H2O + H+ => Ammonium + Xanthine in the cytosol. Guanine Deaminase (EC 3.5.4.3), encoded by WP_000565569.1 or B575_RS33130. Rhea 14668; KEGG R01676; MetaNetX MNXR100464.
- Diphosphate + Xanthosine 5-phosphate <=> 5-Phospho-alpha-D-ribose 1-diphosphate + Xanthine in the cytosol. Xanthine phosphoribosyltransferase, reversible (EC 2.4.2.22, 2.4.2.8), encoded by B575_RS43545 or B575_RS27990 or WP_001292018.1. MetaNetX MNXR70076.
- Guanosine + phosphate <=> Guanine + alpha-D-Ribose 1-phosphate in the cytosol. Purine-Nucleoside Phosphorylase (Guanosine) (EC 2.4.2.1, 2.4.2.15), encoded by B575_RS42710 or B575_RS46210 or (WP_001119761.1 or WP_000224870.1). Rhea 13236; KEGG R02147; MetaNetX MNXR103345.
- Nebularine + phosphate <=> Purine + alpha-D-Ribose 1-phosphate in the cytosol. Purine nucleoside:orthophosphate ribosyltransferase, encoded by WP_000224870.1 or WP_001119761.1.
- Adenosine + H2O => Adenine + D-ribose in the cytosol. adenosine hydrolase (EC 3.2.2.8), encoded by B575_RS43100. MetaNetX MNXR68287.
- Allantoin + H2O => allantoate + H+ in the cytosol. allantoinase (EC 3.5.2.5), encoded by B575_RS49820. MetaNetX MNXR81659.
- allantoate + H2O <=> (-)-Ureidoglycolate + Urea in the cytosol. Allantoate amidinohydrolase (EC 3.5.3.4), encoded by WP_000195682.1. MetaNetX MNXR665.
- NAD+ + (-)-Ureidoglycolate => H+ + NADH + Oxalureate in the cytosol. ureidoglycolate dehydrogenase (EC 1.1.1.154), encoded by (WP_000104231.1 or WP_000703934.1 or B575_RS49845) or (WP_000104231.1 or B575_RS49845 or WP_000703934.1). MetaNetX MNXR5296.
- NADP+ + (-)-Ureidoglycolate <=> H+ + NADPH + Oxalureate in the cytosol. (S)-urdglyc[c]:nad[c]P+ oxidoreductase (EC 1.1.1.154), encoded by (WP_000104231.1 or WP_000703934.1 or B575_RS49845) or (WP_000703934.1 or B575_RS49845 or WP_000104231.1). MetaNetX MNXR6856.
- H2O + IMP => Inosine + phosphate in the cytosol. 5-Nucleotidase (IMP) (EC 3.1.3.5, 3.1.3.99), encoded by B575_RS49680 or B575_RS32470 or B575_RS43020. Rhea 27721; KEGG R01126; MetaNetX MNXR102030.

Genes: B575_RS49875, B575_RS49870, WP_000126580.1, B575_RS31190, WP_000459930.1, WP_000565569.1, B575_RS33130, B575_RS43100, WP_000195682.1, B575_RS49820, B575_RS49680, B575_RS32470, B575_RS43020, WP_000224870.1, WP_001119761.1, B575_RS42710, B575_RS46210, WP_000104231.1, WP_000703934.1, B575_RS49845, B575_RS43545, B575_RS27990, WP_001292018.1

Subsystem: Purine catabolism